Transport in an organism or community that the file does not name (part 1 of 2)
Subsystem of SRR9219961.asm1 (Gibbons-Lab/2021_microbiome_course_data), a genome-scale metabolic model of an organism or community that the file does not name. It holds 207 reactions and 199 genes.
The model file names no subsystems; reactions are grouped by the subsystem or pathway that their identifiers have in BiGG, VMH, KEGG or MetaCyc, so a group may be only a fragment of its pathway.

1. 2 hydroxy 3 methylbutanoate transport
   2 hydroxy 3 methyl butanoate [cytosol] + H+ [cytosol] => 2 hydroxy 3 methyl butanoate [extracellular space] + H+ [extracellular space]

2. 2 hydroxy 3 methylpentanoate transport
   2 hydroxy 3 methyl pentanoate [cytosol] + H+ [cytosol] => 2 hydroxy 3 methyl pentanoate [extracellular space] + H+ [extracellular space]

3. 2  hydroxymethyl phenol transport inout via proton symport
   2 Hydroxymethyl phenol [extracellular space] + H+ [extracellular space] <=> 2 Hydroxymethyl phenol [cytosol] + H+ [cytosol]

4. 2 Phosphoglycolate transport inout via proton symport
   2-Phosphoglycolate [extracellular space] + H+ [extracellular space] <=> 2-Phosphoglycolate [cytosol] + H+ [cytosol]

5. 3 methylbutanoic acid transport H symport
   3 methylbutanoic acid [cytosol] + H+ [cytosol] <=> 3 methylbutanoic acid [extracellular space] + H+ [extracellular space]

6. MNXR68734
   4-Hydroxy-benzyl alcohol [extracellular space] <=> 4-Hydroxy-benzyl alcohol [cytosol]

7. Trans-4-Hydroxy-L-proline transport (transport mechanism unknown - evidence from biolog data)
   Trans 4 Hydroxy L proline [extracellular space] <=> Trans 4 Hydroxy L proline [cytosol]

8. N-Acetyl-D-glucosamine transport via PEP:Pyr PTS
   N-Acetyl-D-glucosamine [extracellular space] + Phosphoenolpyruvate [cytosol] => N-Acetyl-D-glucosamine 6-phosphate [cytosol] + Pyruvate [cytosol]
   Genes: k141_181_13 or (k141_124_53 and k141_124_54) or (k141_124_53 and k141_124_54 and k141_85_18) or (k141_124_53 and k141_124_54 and k141_69_16 and k141_85_18)

9. Galactose transport via PTS
   D-Galactose [extracellular space] + Phosphoenolpyruvate [cytosol] <=> D-Galactose 6-phosphate [cytosol] + Pyruvate [cytosol]
   Genes: k141_120_18 and k141_124_53 and k141_124_54

10. Lactose transport via PEP:Pyr PTS
   Lactose [extracellular space] + Phosphoenolpyruvate [cytosol] <=> Lactose-6-phosphate [cytosol] + Pyruvate [cytosol]
   Genes: k141_120_18

11. Adenosine transport in via proton symport
   Adenosine [extracellular space] + H+ [extracellular space] => Adenosine [cytosol] + H+ [cytosol]
   Genes: k141_121_32

12. Dipeptide transport via ABC system ala-gln
   Ala-Gln [extracellular space] + ATP [cytosol] + H2O [cytosol] => ADP [cytosol] + Ala-Gln [cytosol] + H+ [cytosol] + Phosphate [cytosol]
   Genes: k141_85_37

13. Dipeptide transport via ABC system ala-gly
   L-alanylglycine [extracellular space] + ATP [cytosol] + H2O [cytosol] => ADP [cytosol] + L-alanylglycine [cytosol] + H+ [cytosol] + Phosphate [cytosol]
   Genes: k141_85_37

14. Dipeptide transport via ABC system ala-his
   Ala-His [extracellular space] + ATP [cytosol] + H2O [cytosol] => ADP [cytosol] + Ala-His [cytosol] + H+ [cytosol] + Phosphate [cytosol]
   Genes: k141_85_37

15. Dipeptide transport via ABC system ala-leu
   Ala-Leu [extracellular space] + ATP [cytosol] + H2O [cytosol] => ADP [cytosol] + Ala-Leu [cytosol] + H+ [cytosol] + Phosphate [cytosol]
   Genes: k141_85_37

16. Dipeptide transport via ABC system ala-thr
   Ala-L-Thr-L [extracellular space] + ATP [cytosol] + H2O [cytosol] => ADP [cytosol] + Ala-L-Thr-L [cytosol] + H+ [cytosol] + Phosphate [cytosol]
   Genes: k141_85_37

17. L-alanine transport via ABC system
   L-Alanine [extracellular space] + ATP [cytosol] + H2O [cytosol] => ADP [cytosol] + L-Alanine [cytosol] + H+ [cytosol] + Phosphate [cytosol]
   Genes: k141_109_13 or k141_109_14 or k141_124_34 or k141_237_23 or k141_237_24 or (k141_156_4 and k141_156_5 and k141_156_6 and k141_156_7)

18. Arbutin transport via PEPPyr PTS
   Arbutin [extracellular space] + Phosphoenolpyruvate [cytosol] => Arbutin 6-phosphate [cytosol] + Pyruvate [cytosol]
   Genes: (k141_124_53 and k141_124_54) or (k141_124_53 and k141_41_54) or (k141_124_53 and k141_124_54 and k141_181_13)

19. L-arabinose transport via ABC system, EC 3.6.3.17
   L-Arabinose [extracellular space] + ATP [cytosol] + H2O [cytosol] => ADP [cytosol] + L-Arabinose [cytosol] + H+ [cytosol] + Phosphate [cytosol]
   Genes: k141_129_12 and k141_156_25

20. L-arabinose transport via proton symport
   L-Arabinose [extracellular space] + H+ [extracellular space] => L-Arabinose [cytosol] + H+ [cytosol]
   Genes: k141_220_24 or k141_97_9

21. Arginineornithine antiporter
   L-Arginine [extracellular space] + L Ornithine [cytosol] <=> L-Arginine [cytosol] + L Ornithine [extracellular space]
   Genes: k141_181_56

22. L-ascorbate transport via PEP:Pyr PTS
   L-Ascorbate [extracellular space] + Phosphoenolpyruvate [cytosol] => L-ascorbate-6-phosphate [cytosol] + Pyruvate [cytosol]
   Genes: k141_124_53 and k141_124_54 and k141_133_35

23. L-aspartate transport via ABC system, EC 3.6.3.21
   L-Aspartate [extracellular space] + ATP [cytosol] + H2O [cytosol] => ADP [cytosol] + L-Aspartate [cytosol] + H+ [cytosol] + Phosphate [cytosol]
   Genes: k141_109_13 or k141_109_14 or k141_124_34 or k141_237_23 or k141_237_24 or (k141_109_13 and k141_109_14) or (k141_85_44 and k141_85_46 and k141_85_47)

24. L aspartate reversible transport via proton symport
   L-Aspartate [extracellular space] + H+ [extracellular space] => L-Aspartate [cytosol] + H+ [cytosol]
   Genes: k141_10_6

25. Beta Alanine transport in via proton symport
   Beta-Alanine [extracellular space] + H+ [extracellular space] => Beta-Alanine [cytosol] + H+ [cytosol]
   Genes: k141_181_45

26. Biotin ABC transporter
   ATP [cytosol] + Biotin [extracellular space] + H2O [cytosol] => ADP [cytosol] + Biotin [cytosol] + H+ [cytosol] + Phosphate [cytosol]
   Genes: k141_242_30 and k141_242_31 and k141_242_32

27. Cadmium transport out via ABC system, EC 3.6.3.3, 3.6.3.46
   ATP [cytosol] + Cadmium [cytosol] + H2O [cytosol] => ADP [cytosol] + Cadmium [extracellular space] + H+ [cytosol] + Phosphate [cytosol]
   Genes: k141_13_12 or k141_183_27 or k141_196_5

28. Cellobiose transport via ATP transporter
   ATP [cytosol] + Cellobiose [extracellular space] + H2O [cytosol] => ADP [cytosol] + Cellobiose [cytosol] + H+ [cytosol] + Phosphate [cytosol]
   Genes: k141_203_50

29. Choline sulfate transport in via ABC system
   ATP [cytosol] + Choline sulfate [extracellular space] + H2O [cytosol] => ADP [cytosol] + Choline sulfate [cytosol] + H+ [cytosol] + Phosphate [cytosol]
   Genes: k141_84_1 and k141_84_2 and k141_84_3 and k141_84_4

30. L-carnitine transport via ABC system
   ATP [cytosol] + L-Carnitine [extracellular space] + H2O [cytosol] => ADP [cytosol] + L-Carnitine [cytosol] + H+ [cytosol] + Phosphate [cytosol]
   Genes: (k141_201_18 and k141_84_4) or (k141_84_1 and k141_84_2 and k141_84_3 and k141_84_4)

31. L-cysteine transport via ABC system, EC 3.6.3.21
   ATP [cytosol] + L-Cysteine [extracellular space] + H2O [cytosol] => ADP [cytosol] + L-Cysteine [cytosol] + H+ [cytosol] + Phosphate [cytosol]
   Genes: k141_109_13 or k141_109_14 or k141_124_34 or k141_237_23 or k141_237_24 or (k141_109_14 and k141_124_35 and k141_237_25)

32. Cytidine transport in via proton symport
   Cytidine [extracellular space] + H+ [extracellular space] => Cytidine [cytosol] + H+ [cytosol]
   Genes: k141_121_32

33. Major Facilitator(MFS) TCDB:2.A.1.14.6
   Chloride [extracellular space] <=> Chloride [cytosol]
   Genes: k141_119_18

34. D-alanine transport via proton symport
   D-Alanine [extracellular space] + H+ [extracellular space] => D-Alanine [cytosol] + H+ [cytosol]
   Genes: k141_24_3 or k141_2_16 or k141_71_47

35. Dodecanoate transport via proton symport
   Dodecanoate (n-C12:0) [periplasm] + H+ [periplasm] => Dodecanoate (n-C12:0) [cytosol] + H+ [cytosol]

36. Dextrin transport in via proton symport
   Dextrin [extracellular space] + H+ [extracellular space] => Dextrin [cytosol] + H+ [cytosol]

37. Dihydroxyacetone transport via facilitated diffusion
   Dihydroxyacetone [extracellular space] <=> Dihydroxyacetone [cytosol]
   Genes: k141_110_4

38. Dipeptide transport via ABC system  ala asp
   Ala L asp L [extracellular space] + ATP [cytosol] + H2O [cytosol] => ADP [cytosol] + Ala L asp L [cytosol] + H+ [cytosol] + Phosphate [cytosol]
   Genes: k141_85_37 or (k141_237_31 and k141_237_33 and k141_237_34 and k141_237_35)

39. Dipeptide transport via ABC system  gly glu
   ATP [cytosol] + Gly glu L [extracellular space] + H2O [cytosol] => ADP [cytosol] + Gly glu L [cytosol] + H+ [cytosol] + Phosphate [cytosol]
   Genes: k141_85_37 or (k141_237_31 and k141_237_33 and k141_237_34 and k141_237_35)

40. Dipeptide transport via ABC system  met ala
   ATP [cytosol] + H2O [cytosol] + Met L ala L C8H16N2O3S [extracellular space] => ADP [cytosol] + H+ [cytosol] + Met L ala L C8H16N2O3S [cytosol] + Phosphate [cytosol]
   Genes: k141_85_37 or (k141_237_31 and k141_237_33 and k141_237_34 and k141_237_35)

41. Dipeptide transport via ABC system  gly asp
   ATP [cytosol] + Gly asp L [extracellular space] + H2O [cytosol] => ADP [cytosol] + Gly asp L [cytosol] + H+ [cytosol] + Phosphate [cytosol]
   Genes: k141_85_37 or (k141_237_31 and k141_237_33 and k141_237_34 and k141_237_35)

42. Dipeptide transport via ABC system  gly pro L
   ATP [cytosol] + Gly pro L C7H12N2O3 [extracellular space] + H2O [cytosol] => ADP [cytosol] + Gly pro L C7H12N2O3 [cytosol] + H+ [cytosol] + Phosphate [cytosol]
   Genes: k141_85_37 or (k141_237_31 and k141_237_33 and k141_237_34 and k141_237_35)

43. Dipeptide transport via ABC system  cgly
   ATP [cytosol] + Cys Gly [extracellular space] + H2O [cytosol] => ADP [cytosol] + Cys Gly [cytosol] + H+ [cytosol] + Phosphate [cytosol]
   Genes: k141_85_37 or (k141_237_31 and k141_237_33 and k141_237_34 and k141_237_35)

44. Dipeptide transport via ABC system  ala glu
   Ala L glu L [extracellular space] + ATP [cytosol] + H2O [cytosol] => ADP [cytosol] + Ala L glu L [cytosol] + H+ [cytosol] + Phosphate [cytosol]
   Genes: k141_85_37 or (k141_237_31 and k141_237_33 and k141_237_34 and k141_237_35)

45. Dipeptide transport via ABC system  gly asn
   ATP [cytosol] + Gly asn L [extracellular space] + H2O [cytosol] => ADP [cytosol] + Gly asn L [cytosol] + H+ [cytosol] + Phosphate [cytosol]
   Genes: k141_85_37 or (k141_237_31 and k141_237_33 and k141_237_34 and k141_237_35)

46. 5-Deoxy-D-ribose transport by diffusion
   5'-deoxyribose [cytosol] => 5'-deoxyribose [extracellular space]

47. D-serine transport via proton symport
   H+ [extracellular space] + D-Serine [extracellular space] => H+ [cytosol] + D-Serine [cytosol]
   Genes: k141_24_3 or k141_2_16 or k141_71_47

48. Iron (II) transport via ABC system
   ATP [cytosol] + Fe2+ [extracellular space] + H2O [cytosol] => ADP [cytosol] + Fe2+ [cytosol] + H+ [cytosol] + Phosphate [cytosol]
   Genes: k141_220_73 or k141_242_52 or k141_242_53 or k141_242_54 or k141_242_55 or (k141_220_72 and k141_220_73) or (k141_242_55 and k141_64_6) or (k141_64_6 and k141_64_8) or (k141_242_55 and k141_64_7 and k141_64_8)

49. Iron transport from ferric-dicitrate via ABC system
   ATP [cytosol] + Fe(III)dicitrate [extracellular space] + H2O [cytosol] => ADP [cytosol] + 2 Citrate [cytosol] + Iron (Fe3+) [cytosol] + H+ [cytosol] + Phosphate [cytosol]
   Genes: k141_64_6

50. Citrate transport via acetate antiport
   Acetate [extracellular space] + Citrate [cytosol] => Acetate [cytosol] + Citrate [extracellular space]
   Genes: k141_120_68

51. Citrate transport in via Mg complex
   Citrate [extracellular space] + H+ [extracellular space] + Magnesium [extracellular space] => Citrate [cytosol] + H+ [cytosol] + Magnesium [cytosol]
   Genes: k141_69_36

52. Magnesium transport in/out via permease (no H+)
   Magnesium [cytosol] <=> Magnesium [extracellular space]
   Genes: k141_168_21 or k141_169_18 or k141_220_41 or k141_220_67 or k141_26_7 or k141_75_22 or k141_84_24

53. Isocitrate transport in via Mg complex
   H+ [extracellular space] + Isocitrate [extracellular space] + Magnesium [extracellular space] => H+ [cytosol] + Isocitrate [cytosol] + Magnesium [cytosol]
   Genes: k141_69_36

54. Magnesium transport via ABC system, EC 3.6.3.2
   ATP [cytosol] + H2O [cytosol] + Magnesium [extracellular space] => ADP [cytosol] + H+ [cytosol] + Magnesium [cytosol] + Phosphate [cytosol]
   Genes: k141_181_38 or k141_84_24

55. Citrate transport in via Mn complex
   Citrate [extracellular space] + H+ [extracellular space] + Manganese [extracellular space] => Citrate [cytosol] + H+ [cytosol] + Manganese [cytosol]
   Genes: k141_69_36

56. Mn2t
   2 H+ [extracellular space] + Manganese [cytosol] => 2 H+ [cytosol] + Manganese [extracellular space]
   Genes: k141_41_45

57. Manganese transport via ABC system, EC 3.6.3.35
   ATP [cytosol] + H2O [cytosol] + Manganese [extracellular space] => ADP [cytosol] + H+ [cytosol] + Manganese [cytosol] + Phosphate [cytosol]
   Genes: k141_74_19 or (k141_2_14 and k141_2_15) or (k141_100_2 and k141_2_14 and k141_2_15) or (k141_100_3 and k141_2_13 and k141_2_14) or (k141_2_13 and k141_2_14 and k141_2_15)

58. Manganese transport in via proton symport
   H+ [extracellular space] + Manganese [extracellular space] => H+ [cytosol] + Manganese [cytosol]
   Genes: k141_100_4 or k141_41_45

59. Citrate transport in via Ni complex
   Citrate [extracellular space] + H+ [extracellular space] + Nickel [extracellular space] => Citrate [cytosol] + H+ [cytosol] + Nickel [cytosol]
   Genes: k141_69_36

60. Nickel transport in/out via permease(noH+)
   Nickel [cytosol] <=> Nickel [extracellular space]

61. Nickel transport via ABC system, EC 3.6.3.24
   ATP [cytosol] + H2O [cytosol] + Nickel [extracellular space] => ADP [cytosol] + H+ [cytosol] + Nickel [cytosol] + Phosphate [cytosol]
   Genes: k141_181_40 or k141_242_43 or k141_26_11

62. Citrate transport in via Co complex
   Citrate [extracellular space] + Co2+ [extracellular space] + H+ [extracellular space] => Citrate [cytosol] + Co2+ [cytosol] + H+ [cytosol]
   Genes: k141_69_36

63. Cobalt (Co+2) transport via diffusion (extracellular to cytoplasm)
   Co2+ [cytosol] <=> Co2+ [extracellular space]
   Genes: k141_168_21 or k141_169_18 or k141_26_7 or k141_75_22 or k141_84_24

64. Cobalt transport via ABC system
   ATP [cytosol] + Co2+ [extracellular space] + H2O [cytosol] => ADP [cytosol] + Co2+ [cytosol] + H+ [cytosol] + Phosphate [cytosol]
   Genes: k141_133_3 or k141_242_31 or k141_26_11 or (k141_242_30 and k141_242_31 and k141_242_32)

65. Citrate transport in via Ca complex
   Calcium [extracellular space] + Citrate [extracellular space] + H+ [extracellular space] => Calcium [cytosol] + Citrate [cytosol] + H+ [cytosol]
   Genes: k141_69_36

66. Calcium efflux  via ABC system, EC 3.6.3.8
   ATP [cytosol] + Calcium [cytosol] + H2O [cytosol] => ADP [cytosol] + Calcium [extracellular space] + H+ [cytosol] + Phosphate [cytosol]
   Genes: k141_12_1 or k141_84_7 or k141_97_16

67. Citrate transport in via Zn complex
   Citrate [extracellular space] + H+ [extracellular space] + Zinc [extracellular space] => Citrate [cytosol] + H+ [cytosol] + Zinc [cytosol]
   Genes: k141_69_36

68. Iron  III  dicitrate transport via ABC system
   ATP [cytosol] + 2 Citrate [extracellular space] + Iron (Fe3+) [extracellular space] + H2O [cytosol] => ADP [cytosol] + 2 Citrate [cytosol] + Iron (Fe3+) [cytosol] + H+ [cytosol] + Phosphate [cytosol]
   Genes: k141_242_52 or k141_51_9 or k141_58_28 or k141_64_6

69. Iron (III) transport via ABC system, EC 3.6.3.30
   ATP [cytosol] + Iron (Fe3+) [extracellular space] + H2O [cytosol] => ADP [cytosol] + Iron (Fe3+) [cytosol] + H+ [cytosol] + Phosphate [cytosol]
   Genes: k141_100_3 or k141_133_11 or k141_242_52 or k141_2_15 or k141_51_9 or k141_64_7 or k141_69_21 or (k141_100_3 and k141_242_52) or (k141_100_3 and k141_64_7) or (k141_203_50 and k141_64_7) or (k141_242_52 and k141_2_15) or (k141_242_52 and k141_69_21) or (k141_2_15 and k141_64_7) or (k141_64_6 and k141_64_8) or (k141_64_7 and k141_69_21)

70. D-fructose transport via PEP:Pyr PTS
   D-Fructose [extracellular space] + Phosphoenolpyruvate [cytosol] => D-Fructose 1-phosphate [cytosol] + Pyruvate [cytosol]
   Genes: k141_119_15 or k141_169_34 or (k141_152_30 and k141_152_31) or (k141_168_8 and k141_168_9) or (k141_21_4 and k141_21_5) or (k141_119_15 and k141_124_53 and k141_124_54) or (k141_124_53 and k141_124_54 and k141_169_32) or (k141_124_53 and k141_124_54 and k141_169_33) or (k141_124_53 and k141_124_54 and k141_169_34) or (k141_169_32 and k141_169_34 and k141_214_9) or (k141_214_10 and k141_214_8 and k141_214_9) or (k141_214_10 and k141_214_9 and k141_219_8) or (k141_214_10 and k141_214_9 and k141_219_7 and k141_219_8) or (k141_124_53 and k141_124_54 and k141_219_10 and k141_219_7 and k141_219_8 and k141_219_9)

71. Fumarate reversible transport via symport
   Fumarate [extracellular space] + H+ [extracellular space] => Fumarate [cytosol] + H+ [cytosol]
   Genes: k141_156_35

72. D-galactonate transport via proton symport, reversible
   D-Galactonate [extracellular space] + H+ [extracellular space] => D-Galactonate [cytosol] + H+ [cytosol]
   Genes: k141_121_12

73. Galactarate transport in via proton symport
   D Galactarate [extracellular space] + H+ [extracellular space] => D Galactarate [cytosol] + H+ [cytosol]
   Genes: k141_121_12

74. Galactomannan transport via ABC system
   ATP [cytosol] + Galactomannan(n=4 repeat units mannose, alpha-1,4 man) [extracellular space] + H2O [cytosol] => ADP [cytosol] + Galactomannan(n=4 repeat units mannose, alpha-1,4 man) [cytosol] + H+ [cytosol] + Phosphate [cytosol]
   Genes: k141_237_31 and k141_237_33 and k141_237_34 and k141_237_35 and k141_237_36

75. Galactomannan transport via ABC system
   ATP [cytosol] + Galactomannan(n=6 repeat units mannose, alpha-1,4 man) [extracellular space] + H2O [cytosol] => ADP [cytosol] + Galactomannan(n=6 repeat units mannose, alpha-1,4 man) [cytosol] + H+ [cytosol] + Phosphate [cytosol]
   Genes: k141_237_31 and k141_237_33 and k141_237_34 and k141_237_35 and k141_237_36

76. Galactitol transport via PEP:Pyr PTS
   Galactitol [extracellular space] + Phosphoenolpyruvate [cytosol] => Galactitol 1-phosphate [cytosol] + Pyruvate [cytosol]
   Genes: (k141_124_53 and k141_124_54) or (k141_183_11 and k141_9_13) or (k141_183_11 and k141_183_13 and k141_9_13) or (k141_183_11 and k141_183_13 and k141_9_25) or (k141_124_53 and k141_124_54 and k141_183_11 and k141_9_13)

77. D-galacturonate transport via proton symport, reversible
   D-Galacturonate [extracellular space] + H+ [extracellular space] => D-Galacturonate [cytosol] + H+ [cytosol]
   Genes: k141_121_12

78. D-galactose transport via ABC system, EC 3.6.3.17
   ATP [cytosol] + D-Galactose [extracellular space] + H2O [cytosol] => ADP [cytosol] + D-Galactose [cytosol] + H+ [cytosol] + Phosphate [cytosol]
   Genes: k141_201_20

79. D galactose transport in via proton symport
   D-Galactose [extracellular space] + H+ [extracellular space] => D-Galactose [cytosol] + H+ [cytosol]
   Genes: k141_220_24

80. D-glucosamine transport via PEP:Pyr PTS
   D-Glucosamine [extracellular space] + Phosphoenolpyruvate [cytosol] => D-Glucosamine 6-phosphate [cytosol] + Pyruvate [cytosol]
   Genes: k141_181_13 or k141_71_57 or (k141_124_53 and k141_124_54) or (k141_124_53 and k141_124_54 and k141_85_18)

81. D gluconate transport via proton symport
   D Gluconate [extracellular space] + H+ [extracellular space] => D Gluconate [cytosol] + H+ [cytosol]

82. D-glucuronate transport via proton symport, reversible
   D-Glucuronate [extracellular space] + H+ [extracellular space] => D-Glucuronate [cytosol] + H+ [cytosol]
   Genes: k141_121_12 or k141_181_7

83. D-glucose transport via ABC system, EC 3.6.3.17
   ATP [cytosol] + D-Glucose [extracellular space] + H2O [cytosol] => ADP [cytosol] + D-Glucose [cytosol] + H+ [cytosol] + Phosphate [cytosol]
   Genes: k141_201_20 or k141_97_8 or (k141_201_20 and k141_201_21 and k141_214_1) or (k141_214_1 and k141_97_8 and k141_97_9)

84. D-glucose transport via PEP:Pyr PTS
   D-Glucose [extracellular space] + Phosphoenolpyruvate [cytosol] => D-Glucose 6-phosphate [cytosol] + Pyruvate [cytosol]
   Genes: k141_181_13 or k141_183_90 or k141_69_16 or (k141_181_3 and k141_249_63) or (k141_124_53 and k141_124_54 and k141_169_32) or (k141_124_53 and k141_124_54 and k141_169_33) or (k141_124_53 and k141_124_54 and k141_169_34) or (k141_124_53 and k141_124_54 and k141_85_18) or (k141_124_53 and k141_124_54 and k141_181_4 and k141_85_18) or (k141_124_53 and k141_124_54 and k141_249_7 and k141_85_18)

85. L-glutamine transport via ABC system, EC 3.6.3.21
   ATP [cytosol] + L-Glutamine [extracellular space] + H2O [cytosol] => ADP [cytosol] + L-Glutamine [cytosol] + H+ [cytosol] + Phosphate [cytosol]
   Genes: k141_109_13 or k141_109_14 or k141_124_34 or k141_139_6 or k141_145_12 or k141_237_23 or k141_237_24 or (k141_109_14 and k141_85_47) or (k141_74_16 and k141_74_17) or (k141_85_44 and k141_85_45 and k141_85_46 and k141_85_47)

86. Glucan transport via ATP transporter
   ATP [cytosol] + Beta-1,3/1,4-glucan (Barley, n=6, Glc beta1->3,4 Glc) [extracellular space] + H2O [cytosol] => ADP [cytosol] + Beta-1,3/1,4-glucan (Barley, n=6, Glc beta1->3,4 Glc) [cytosol] + H+ [cytosol] + Phosphate [cytosol]

87. Glucan transport via ATP transporter
   ATP [cytosol] + Beta-1,3/1,4-glucan (Barley, n=4, Glc beta1->3,4 Glc) [extracellular space] + H2O [cytosol] => ADP [cytosol] + Beta-1,3/1,4-glucan (Barley, n=4, Glc beta1->3,4 Glc) [cytosol] + H+ [cytosol] + Phosphate [cytosol]

88. L-glutamate transport via ABC system, EC 3.6.3.21
   ATP [cytosol] + L-Glutamate [extracellular space] + H2O [cytosol] => ADP [cytosol] + L-Glutamate [cytosol] + H+ [cytosol] + Phosphate [cytosol]
   Genes: k141_109_13 or k141_109_14 or k141_124_34 or k141_237_23 or k141_237_24 or (k141_109_13 and k141_109_14) or (k141_124_34 and k141_124_35) or (k141_85_44 and k141_85_46 and k141_85_47)

89. L glutamate transport via proton symport  reversible
   L-Glutamate [extracellular space] + H+ [extracellular space] => L-Glutamate [cytosol] + H+ [cytosol]
   Genes: k141_10_6

90. Na+/glutamate symport
   L-Glutamate [extracellular space] + Sodium [extracellular space] => L-Glutamate [cytosol] + Sodium [cytosol]
   Genes: k141_10_6 or k141_156_35

91. Glycine betaine transport via ABC system
   ATP [cytosol] + Glycine betaine [extracellular space] + H2O [cytosol] => ADP [cytosol] + Glycine betaine [cytosol] + H+ [cytosol] + Phosphate [cytosol]
   Genes: k141_201_17 or (k141_201_17 and k141_201_18) or (k141_201_18 and k141_84_4) or (k141_220_76 and k141_220_77) or (k141_84_1 and k141_84_2 and k141_84_3 and k141_84_4)

92. Sn-Glycerol 3-phosphate transport via ABC system, EC 3.6.3.20
   ATP [cytosol] + Glycerol 3-phosphate [extracellular space] + H2O [cytosol] => ADP [cytosol] + Glycerol 3-phosphate [cytosol] + H+ [cytosol] + Phosphate [cytosol]
   Genes: (k141_29_12 and k141_97_8) or (k141_214_1 and k141_97_8 and k141_97_9)

93. Gly-Cys ABC transporters
   ATP [cytosol] + Gly-Cys [extracellular space] + H2O [cytosol] => ADP [cytosol] + Gly-Cys [cytosol] + Phosphate [cytosol]
   Genes: k141_85_37

94. Dipeptide transport via ABC system gly-gln
   ATP [cytosol] + Gly-Gln [extracellular space] + H2O [cytosol] => ADP [cytosol] + Gly-Gln [cytosol] + H+ [cytosol] + Phosphate [cytosol]
   Genes: k141_85_37

95. Tripeptide transport
   ATP [cytosol] + Glycine-glycine-glutamine tripeptide [extracellular space] + H2O [cytosol] => ADP [cytosol] + Glycine-glycine-glutamine tripeptide [cytosol] + H+ [cytosol] + Phosphate [cytosol]
   Genes: k141_85_37

96. Gly-Leu ABC transporters
   ATP [cytosol] + Gly-Leu [extracellular space] + H2O [cytosol] => ADP [cytosol] + Gly-Leu [cytosol] + Phosphate [cytosol]
   Genes: k141_85_37

97. Dipeptide transport via ABC system gly-met
   ATP [cytosol] + Gly-Met [extracellular space] + H2O [cytosol] => ADP [cytosol] + Gly-Met [cytosol] + H+ [cytosol] + Phosphate [cytosol]
   Genes: k141_85_37

98. Gly-Phe ABC transporters
   ATP [cytosol] + Gly-Phe [extracellular space] + H2O [cytosol] => ADP [cytosol] + Gly-Phe [cytosol] + Phosphate [cytosol]
   Genes: k141_85_37

99. Gly-Try ABC transporters
   ATP [cytosol] + Gly-Tyr [extracellular space] + H2O [cytosol] => ADP [cytosol] + Gly-Tyr [cytosol] + Phosphate [cytosol]
   Genes: k141_85_37

100. Glycine transport via ABC system
   ATP [cytosol] + Glycine [periplasm] + H2O [cytosol] => ADP [cytosol] + Glycine [cytosol] + H+ [cytosol] + Phosphate [cytosol]
   Genes: (k141_124_35 and k141_74_16) or (k141_156_4 and k141_156_5 and k141_156_6 and k141_156_7)

101. Glutathione transport
   ATP [cytosol] + Reduced glutathione [extracellular space] + H2O [cytosol] => ADP [cytosol] + Reduced glutathione [cytosol] + H+ [cytosol] + Phosphate [cytosol]
   Genes: k141_201_9 or k141_242_41 or (k141_109_14 and k141_124_35) or (k141_201_9 and k141_242_43)

102. H2s transport (diffusion)
   Hydrogen sulfide [cytosol] <=> Hydrogen sulfide [extracellular space]
   Genes: none (spontaneous)

103. Bicarbonate transport via ABC
   ATP [cytosol] + H2O [cytosol] + Bicarbonate [extracellular space] => ADP [cytosol] + H+ [cytosol] + Bicarbonate [cytosol] + Phosphate [cytosol]
   Genes: k141_201_13

104. Heme transport via ABC system, EC 3.6.3.41
   ATP [cytosol] + H2O [cytosol] + Protoheme [extracellular space] => ADP [cytosol] + H+ [cytosol] + Protoheme [cytosol] + Phosphate [cytosol]
   Genes: k141_64_7

105. Hexanesulfonate transport via ABC system
   ATP [cytosol] + H2O [cytosol] + Hexanesulfonate [extracellular space] => ADP [cytosol] + H+ [cytosol] + Hexanesulfonate [cytosol] + Phosphate [cytosol]
   Genes: k141_201_13

106. L-histidine transport via ABC system, EC 3.6.3.21
   ATP [cytosol] + H2O [cytosol] + L-Histidine [extracellular space] => ADP [cytosol] + H+ [cytosol] + L-Histidine [cytosol] + Phosphate [cytosol]
   Genes: k141_109_13 or k141_109_14 or k141_124_34 or k141_237_23 or k141_237_24 or k141_71_40 or k141_85_45